ec042 (PaulineGHG/aucomana): 4-amino-2-methyl-5-diphosphomethylpyrimidine biosynthesis II
Organism: an organism or community that the file does not name
5 reactions and 5 genes.

1. pyridoxine kinase (PNKIN-RXN)
   ATP + pyridoxine -> H+ + ADP + pyridoxine 5'-phosphate  (cytosol)
   Genes: (EC042_1805) or (EC042_2627)

2. pyridoxamine 5'-phosphate oxidase (PNPOXI-RXN)
   dioxygen + pyridoxine 5'-phosphate -> hydrogen peroxide + pyridoxal 5'-phosphate  (cytosol)
   Genes: EC042_1807

3. amidophosphoribosyltransferase (PRPPAMIDOTRANS-RXN)
   5-phospho-β-D-ribosylamine + L-glutamate + diphosphate <-> 5-phospho-α-D-ribose 1-diphosphate + L-glutamine + H2O  (cytosol)
   Genes: EC042_2553

4. pyridoxine kinase (PYRIDOXKIN-RXN)
   pyridoxal + ATP -> pyridoxal 5'-phosphate + H+ + ADP  (cytosol)
   Genes: (EC042_1805) or (EC042_2627)

5. phosphomethylpyrimidine kinase (PYRIMSYN3-RXN)
   4-amino-2-methyl-5-(phosphooxymethyl)pyrimidine + ATP -> 4-amino-2-methyl-5-(diphosphooxymethyl)pyrimidine + ADP  (cytosol)
   Genes: EC042_2335

Genes: EC042_1805, EC042_2627, EC042_1807, EC042_2553, EC042_2335